One subsystem of AGORA2 Escherichia coli MP021017 4, a genome-scale metabolic model of Escherichia coli MP021017 4, version 2.01: 13 reactions and 14 genes.

1. adenylsuccinate lyase, EC 4.3.2.2
   N6-(1,2-Dicarboxyethyl)-AMP <=> AMP + Fumarate  (cytosol)
   Genes: (ECMP0210174_RS06670 or WP_001687451.1) or (WP_001687451.1 or ECMP0210174_RS06670)
   Rhea 16856; KEGG R01083; MetaNetX MNXR95493

2. adenylosuccinate lyase, EC 4.3.2.2
   (S)-2-[5-Amino-1-(5-phospho-D-ribosyl)imidazole-4-carboxamido]succinate <=> 5-Amino-1-(5-Phospho-D-ribosyl)imidazole-4-carboxamide + Fumarate  (cytosol)
   Genes: (WP_001687451.1 or ECMP0210174_RS06670) or (WP_001687451.1 or ECMP0210174_RS06670)
   MetaNetX MNXR95494

3. Phosphoribosylaminoimidazolecarboxamide Formyltransferase, EC 2.1.2.3
   10-Formyltetrahydrofolate + 5-Amino-1-(5-Phospho-D-ribosyl)imidazole-4-carboxamide <=> 5-Formamido-1-(5-phospho-D-ribosyl)imidazole-4-carboxamide + 5,6,7,8-Tetrahydrofolate  (cytosol)
   Genes: 1116060.3.4682_12.peg
   Rhea 22195; KEGG R04560; MetaNetX MNXR95639

4. IMP Cyclohydrolase, EC 2.1.2.3, 3.5.4.10
   H2O + IMP <=> 5-Formamido-1-(5-phospho-D-ribosyl)imidazole-4-carboxamide  (cytosol)
   Genes: 1116060.3.4682_12.peg
   Rhea 18448; KEGG R01127; MetaNetX MNXR100783

5. Glutamine Phosphoribosyldiphosphate Amidotransferase, EC 2.4.2.14
   L-glutamine + H2O + 5-Phospho-alpha-D-ribose 1-diphosphate => L-glutamate + Diphosphate + 5-Phospho-beta-D-ribosylamine  (cytosol)
   Genes: 1116060.3.2703.peg
   Rhea 14908; KEGG R01072; MetaNetX MNXR100287

6. phosphoribosylglycinamide synthetase, EC 6.3.4.13
   ATP + Glycine + 5-Phospho-beta-D-ribosylamine => ADP + N1-(5-Phospho-D-ribosyl)glycinamide + H+ + phosphate  (cytosol)
   Genes: 1116060.3.4681.peg
   MetaNetX MNXR69784

7. phosphoribosylglycinamide formyltransferase, irreversible, EC 2.1.2.2
   10-Formyltetrahydrofolate + N1-(5-Phospho-D-ribosyl)glycinamide => N2-Formyl-N1-(5-phospho-D-ribosyl)glycinamide + H+ + 5,6,7,8-Tetrahydrofolate  (cytosol)
   Genes: 1116060.3.2189_4.peg or 1116060.3.2890_3.peg
   MetaNetX MNXR2551

8. Phosphoribosylformylglycinamidine Synthase, EC 6.3.5.3
   ATP + N2-Formyl-N1-(5-phospho-D-ribosyl)glycinamide + L-glutamine + H2O => ADP + 2-(Formamido)-N1-(5-phospho-D-ribosyl)acetamidine + L-glutamate + H+ + phosphate  (cytosol)
   Genes: 1116060.3.2971_5_6.peg or 1116060.3.2971_5_6.peg
   MetaNetX MNXR103165

9. phosphoribosylaminoimidazole synthase, EC 6.3.3.1
   ATP + 2-(Formamido)-N1-(5-phospho-D-ribosyl)acetamidine => ADP + 5-amino-1-(5-phospho-D-ribosyl)imidazole + 2 H+ + phosphate  (cytosol)
   Genes: 1116060.3.2889_8.peg
   MetaNetX MNXR103157

10. Phosphoribosylaminoimidazole carboxylase, EC 4.1.1.21
   5-amino-1-(5-phospho-D-ribosyl)imidazole + ATP + Bicarbonate => 5-amino-1-(5-phospho-D-ribosyl)imidazole-4-carboxylate + ADP + H+ + phosphate  (cytosol)
   Genes: 1116060.3.650_9.peg
   MetaNetX MNXR79878

11. phosphoribosylaminoimidazolesuccinocarboxamide synthase, EC 6.3.2.6
   5-amino-1-(5-phospho-D-ribosyl)imidazole-4-carboxylate + L-aspartate + ATP => (S)-2-[5-Amino-1-(5-phospho-D-ribosyl)imidazole-4-carboxamido]succinate + ADP + H+ + phosphate  (cytosol)
   Genes: 1116060.3.2861_10.peg
   MetaNetX MNXR103158

12. GAR transformylase-T, EC 2.1.2.-
   ATP + Formate + N1-(5-Phospho-D-ribosyl)glycinamide => ADP + N2-Formyl-N1-(5-phospho-D-ribosyl)glycinamide + H+ + phosphate  (cytosol)
   Genes: ECMP0210174_RS11105 or WP_001688686.1
   MetaNetX MNXR2552

13. Insosine Kinase, EC 2.7.1.73
   ATP + Inosine => ADP + H+ + IMP  (cytosol)
   Genes: ECMP0210174_RS03105
   Rhea 21143; KEGG R01131; MetaNetX MNXR100845

Genes: ECMP0210174_RS06670, WP_001687451.1, 1116060.3.4682_12.peg, 1116060.3.650_9.peg, 1116060.3.2189_4.peg, 1116060.3.2890_3.peg, ECMP0210174_RS11105, WP_001688686.1, 1116060.3.2703.peg, ECMP0210174_RS03105, 1116060.3.4681.peg, 1116060.3.2889_8.peg, 1116060.3.2861_10.peg, 1116060.3.2971_5_6.peg

Subsystem: Purine synthesis